Path2Models BMID000000140212: Cysteine and methionine metabolism
Organism: Vibrio splendidus (strain LGP32)
37 reactions and 47 genes.
The model assigns no subsystems; reactions are grouped by the KEGG pathway of their KEGG reaction, so a group may be only a fragment of its pathway. Arrows are two-way because the pipeline did not curate directions.

1. ATP:L-aspartate 4-phosphotransferase, EC 2.7.2.4
   ATP + L-aspartate(1-) <-> 4-phosphonato-L-aspartic acid(2-) + ADP  (intracellular)
   Genes: VS_0316 or VS_0483 or VS_2582 or VS_2893 or VS_II0069 or MetaCyc_GH64_3155_MONOMER or MetaCyc_GH64_298_MONOMER or MetaCyc_GH64_465_MONOMER or MetaCyc_GH64_2541_MONOMER or MetaCyc_GH64_2840_MONOMER

2. L-Aspartate-4-semialdehyde:NADP+ oxidoreductase (phosphorylating), EC 1.2.1.11
   H(+) + 4-phosphonato-L-aspartic acid(2-) + NADPH <-> L-aspartate 4-semialdehyde + NADP(+) + phosphate  (intracellular)
   Genes: VS_0901 or VS_0955 or MetaCyc_GH64_872_MONOMER or MetaCyc_GH64_925_MONOMER

3. L-Homoserine:NAD+ oxidoreductase, EC 1.1.1.3
   H(+) + NADH(2-) + L-aspartate 4-semialdehyde <-> L-homoserine zwitterion + NAD(+)  (intracellular)
   Genes: VS_0483 or VS_2893

4. L-homoserine:NADP+ oxidoreductase, EC 1.1.1.3
   H(+) + L-aspartate 4-semialdehyde + NADPH <-> L-homoserine zwitterion + NADP(+)  (intracellular)
   Genes: VS_0483 or VS_2893 or MetaCyc_GH64_465_MONOMER or MetaCyc_GH64_2840_MONOMER

5. Succinyl-CoA:L-homoserine O-succinyltransferase, EC 2.3.1.46
   CoA + O-succinyl-L-homoserinate(1-) <-> L-homoserine zwitterion + succinyl-CoA(5-)  (intracellular)
   Genes: VS_1677

6. Methylthioadenosine methylthioribohydrolase, EC 3.2.2.16, 3.2.2.9
   adenine + 5-S-methyl-5-thio-alpha-D-ribofuranose <-> 5'-S-methyl-5'-thioadenosine + H2O  (intracellular)
   Genes: VS_0468 or MetaCyc_GH64_450_MONOMER

7. S-methyl-5'-thioadenosine:phosphate S-methyl-5-thio-alpha-D-ribosyl-transferase, EC 2.4.2.28
   adenine + S-methyl-5-thio-alpha-D-ribose 1-phosphate(2-) <-> 5'-S-methyl-5'-thioadenosine + phosphate  (intracellular)
   Genes: MetaCyc_GH64_450_MONOMER

8. L-cystathionine L-homocysteine-lyase (deaminating; pyruvate-forming), EC 4.4.1.8
   H2O + L-cystathionine dizwitterion <-> homocysteine zwitterion + NH4(+) + pyruvate  (intracellular)
   Genes: VS_1982 or VS_II1466 or MetaCyc_GH64_1948_MONOMER

9. 5-Methyltetrahydrofolate:L-homocysteine S-methyltransferase, EC 2.1.1.13, 2.1.1.14
   L-methionine zwitterion + (6S)-5,6,7,8-tetrahydrofolate <-> homocysteine zwitterion + 5-methyltetrahydrofolate(2-)  (intracellular)
   Genes: VS_0315 or VS_1145 or VS_1282 or MetaCyc_GH64_297_MONOMER

10. 5-Methyltetrahydropteroyltri-L-glutamate:L-homocysteine S-methyltransferase, EC 2.1.1.14
   homocysteine zwitterion + 5-methyltetrahydropteroyltri-L-glutamate(4-) <-> tetrahydropteroyltri-L-glutamate(4-) + L-methionine zwitterion  (intracellular)
   Genes: VS_1145 or VS_1282 or VS_0315 or MetaCyc_GH64_1115_MONOMER or MetaCyc_GH64_1252_MONOMER

11. R07396, EC 2.6.1.2, 2.6.1.42, 2.6.1.5, 2.6.1.57, 2.6.1.6, 2.6.1.73
   4-methylthio-2-oxobutanoate + L-glutamate <-> 2-oxoglutarate + L-methionine zwitterion  (intracellular)
   Genes: VS_1819

12. L-cysteate:2-oxoglutarate aminotransferase, EC 2.6.1.1
   2-oxoglutarate + L-cysteate(1-) <-> 3-sulfonatopyruvate(2-) + L-glutamate  (intracellular)
   Genes: VS_II0715

13. 3-sulfino-L-alanine:2-oxoglutarate aminotransferase, EC 2.6.1.-, 2.6.1.1
   2-oxoglutarate + 3-sulfino-L-alanine <-> 3-sulfinyl-pyruvate + L-glutamate  (intracellular)
   Genes: VS_II0715

14. L-Cysteine:2-oxoglutarate aminotransferase, EC 2.6.1.1, 2.6.1.3
   2-oxoglutarate + L-cysteine zwitterion <-> 3-mercaptopyruvate + L-glutamate  (intracellular)
   Genes: VS_II0715

15. 3-Mercaptopyruvate:cyanide sulfurtransferase, EC 2.8.1.2
   pyruvate + trioxidosulfanidosulfate(1-) <-> 3-mercaptopyruvate + HSO(3)(-)  (intracellular)
   Genes: VS_II0483

16. L-cysteine:2-oxoglutarate aminotransferase, EC 2.6.1.1
   2-oxoglutarate + L-cysteine zwitterion <-> 3-mercaptopyruvate + glutamate(1-)  (intracellular)
   Genes: VS_II0715

17. O-acetyl-L-homoserine acetate-lyase (L-homocysteine forming), EC 2.5.1.49
   H(+) + thioredoxin + trioxidosulfanidosulfate(1-) + O-acetyl-L-homoserine zwitterion <-> homocysteine zwitterion + thioredoxin disulfide + acetate + HSO(3)(-)  (intracellular)
   Genes: VS_2894 or VS_0395

18. O3-acetyl-L-serine:hydrogen-sulfide 2-amino-2-carboxyethyltransferase, EC 2.5.1.47, 2.5.1.49, 2.5.1.65, 4.2.99.8
   acetate + L-cysteine zwitterion <-> O-acetyl-L-serine zwitterion + hydrogen sulfide  (intracellular)
   Genes: VS_2169 or VS_2289 or MetaCyc_GH64_2133_MONOMER or MetaCyc_GH64_2250_MONOMER

19. acetyl-CoA:L-serine O-acetyltransferase, EC 2.3.1.30
   CoA + O-acetyl-L-serine zwitterion <-> acetyl-CoA(4-) + L-serine  (intracellular)
   Genes: VS_0204 or MetaCyc_GH64_196_MONOMER

20. L-Serine hydro-lyase, EC 4.3.1.17
   2-aminoacrylic acid + H2O <-> L-serine  (intracellular)
   Genes: VS_1804 or VS_II0414

21. L-serine hydro-lyase (adding homocysteine; L-cystathionine-forming), EC 4.2.1.22
   H2O + L-cystathionine dizwitterion <-> homocysteine zwitterion + L-serine  (intracellular)
   Genes: MetaCyc_GH64_2133_MONOMER or MetaCyc_GH64_2250_MONOMER

22. S-(5-deoxy-D-ribos-5-yl)-L-homocysteine homocysteine-lyase [(4S)-4,5-dihydroxypentan-2,3-dione-forming], EC 4.4.1.21
   homocysteine zwitterion + (S)-4,5-dihydroxypentane-2,3-dione <-> S-(5-deoxy-D-ribos-5-yl)-L-homocysteine zwitterion  (intracellular)
   Genes: VS_2562 or MetaCyc_GH64_2521_MONOMER

23. S-Adenosyl-L-homocysteine homocysteinylribohydrolase, EC 3.2.2.9
   adenine + S-(5-deoxy-D-ribos-5-yl)-L-homocysteine zwitterion <-> S-adenosyl-L-homocysteine + H2O  (intracellular)
   Genes: VS_0468 or MetaCyc_GH64_450_MONOMER

24. S-Adenosyl-L-methionine:DNA (cytosine-5-)-methyltransferase, EC 2.1.1.37
   H(+) + a DNA 5-methylcytosine + S-adenosyl-L-homocysteine <-> DNA-Cytosines + S-adenosyl-L-methionine  (intracellular)
   Genes: VS_1649

25. ATP:L-methionine S-adenosyltransferase, EC 2.5.1.6
   H2O + ATP + L-methionine zwitterion <-> diphosphate(3-) + S-adenosyl-L-methionine + phosphate  (intracellular)
   Genes: VS_2655 or MetaCyc_GH64_2612_MONOMER

26. S-Adenosyl-L-methionine:L-homocysteine S-methyltransferase, EC 2.1.1.-, 2.1.1.10
   H(+) + S-adenosyl-L-homocysteine + L-methionine zwitterion <-> homocysteine zwitterion + S-adenosyl-L-methionine  (intracellular)
   Genes: VS_0315 or VS_1145 or VS_1282 or MetaCyc_GH64_3164_MONOMER or MetaCyc_GH64_1115_MONOMER or MetaCyc_GH64_1252_MONOMER

27. O4-succinyl-L-homoserine:hydrogen sulfide S-(3-amino-3-carboxypropyl)transferase, EC 2.5.1.-, 2.5.1.48, 4.2.99.9
   O-succinyl-L-homoserinate(1-) + hydrogen sulfide <-> homocysteine zwitterion + succinate(2-)  (intracellular)
   Genes: VS_2894 or MetaCyc_GH64_377_MONOMER

28. O-acetyl-L-homoserine:hydrogen sulfide S-(3-amino-3-carboxypropyl)transferase, EC 2.5.1.49, 4.2.99.10, 4.2.99.8
   O-acetyl-L-homoserine zwitterion + hydrogen sulfide <-> homocysteine zwitterion + acetate  (intracellular)
   Genes: VS_0395 or VS_2894

29. O-Acetyl-L-homoserine succinate-lyase (adding cysteine), EC 2.5.1.48, 2.5.1.49, 4.2.99.9
   H(+) + acetate + L-cystathionine dizwitterion <-> L-cysteine zwitterion + O-acetyl-L-homoserine zwitterion  (intracellular)
   Genes: VS_2894 or MetaCyc_GH64_2841_MONOMER

30. L-Cysteine hydrogen-sulfide-lyase (deaminating; pyruvate-forming), EC 4.1.99.1, 4.4.1.1, 4.4.1.8
   H2O + L-cysteine zwitterion <-> H(+) + NH4(+) + pyruvate + hydrogen sulfide  (intracellular)
   Genes: VS_1982 or VS_II1466

31. L-Cystine L-Cysteine-lyase (deaminating), EC 4.4.1.1, 4.4.1.8
   H2O + L-cystine zwitterion <-> NH4(+) + pyruvate + 3-disulfanyl-L-alanine zwitterion  (intracellular)
   Genes: VS_1982 or VS_II1466

32. O-Succinyl-L-homoserine succinate-lyase (deaminating; 2-oxobutanoate-forming), EC 2.5.1.48, 4.2.99.9
   H(+) + H2O + O-succinyl-L-homoserinate(1-) <-> 2 H(+) + NH4(+) + 2-oxobutanoate + succinate(2-)  (intracellular)
   Genes: VS_2894 or MetaCyc_GH64_2841_MONOMER

33. L-cystathionine cysteine-lyase (deaminating; 2-oxobutanoate-forming), EC 4.4.1.1
   H2O + L-cystathionine dizwitterion <-> NH4(+) + 2-oxobutanoate + L-cysteine zwitterion  (intracellular)

34. O-Succinyl-L-homoserine succinate-lyase (adding cysteine), EC 2.5.1.48, 4.2.99.9
   H(+) + succinate(2-) + L-cystathionine dizwitterion <-> L-cysteine zwitterion + O-succinyl-L-homoserinate(1-)  (intracellular)
   Genes: VS_2894 or MetaCyc_GH64_2841_MONOMER

35. L-Methionine:oxygen oxidoreductase (deaminating), EC 1.4.3.2
   H2O + dioxygen + L-methionine zwitterion <-> NH4(+) + hydrogen peroxide + 4-methylthio-2-oxobutanoate  (intracellular)
   Genes: VS_1819

36. O3-Acetyl-L-serine acetate-lyase (adding hydrogen sulfide), EC 2.5.1.47, 2.5.1.48
   H(+) + S-sulfo-L-cysteine + acetate <-> trioxidosulfanidosulfate(1-) + O-acetyl-L-serine zwitterion  (intracellular)
   Genes: MetaCyc_GH64_2133_MONOMER or MetaCyc_GH64_2250_MONOMER

37. Trimethylaminoacetate:L-homosysteine S-methyltransferase, EC 2.1.1.5
   homocysteine zwitterion + betaine <-> N,N-dimethylglycine zwitterion + L-methionine zwitterion  (intracellular)
   Genes: VS_0315 or VS_1145 or VS_1282

Genes: VS_0316, VS_0483, VS_2582, VS_2893, VS_II0069, MetaCyc_GH64_3155_MONOMER, MetaCyc_GH64_298_MONOMER, MetaCyc_GH64_465_MONOMER, MetaCyc_GH64_2541_MONOMER, MetaCyc_GH64_2840_MONOMER, VS_0901, VS_0955, MetaCyc_GH64_872_MONOMER, MetaCyc_GH64_925_MONOMER, VS_1819, VS_0468, MetaCyc_GH64_450_MONOMER, VS_0315, VS_1145, VS_1282, MetaCyc_GH64_297_MONOMER, VS_1982, VS_II1466, MetaCyc_GH64_1948_MONOMER, MetaCyc_GH64_1115_MONOMER, MetaCyc_GH64_1252_MONOMER, VS_2655, MetaCyc_GH64_2612_MONOMER, VS_1649, VS_2562, MetaCyc_GH64_2521_MONOMER, VS_2894, MetaCyc_GH64_377_MONOMER, VS_2169, VS_2289, MetaCyc_GH64_2133_MONOMER, MetaCyc_GH64_2250_MONOMER, VS_0204, MetaCyc_GH64_196_MONOMER, VS_1804, VS_II0414, VS_II0715, VS_II0483, VS_1677, MetaCyc_GH64_2841_MONOMER, VS_0395, MetaCyc_GH64_3164_MONOMER